One subsystem of Model Exported from COBRA Toolbox (emilpaulitz/PCM), a genome-scale metabolic model of Arabidopsis thaliana: 3 reactions and 15 genes.

reaction | equation | compartment | EC | gene rule | PMID
L-glutamate:ferredoxin oxidoreductase (transaminating) | alpha-Ketoglutarate, 2-Oxoglutarate + Glutamine + 2 H+, proton + 2 Reduced ferredoxin -> 2 Glutamate + 2 Oxidized ferredoxin | chloroplast | 1.4.7.1 | lcl_NC_050098.1_prot_XP_020406100.1_4930 or lcl_NC_050102.1_prot_NP_001105693.2_4418 or lcl_NC_050103.1_prot_XP_020398052.1_3556 or lcl_NC_050103.1_prot_XP_035817758.1_3555 or lcl_NC_050103.1_prot_XP_035817759.1_3557 | -
Gln synthetase | Adenosine 5-triphosphate + Ammonia + Glutamate -> Adenosine 5-diphosphate + Orthophosphate + Glutamine + H+, proton | chloroplast | 6.3.1.2 | lcl_NC_050096.1_prot_NP_001105443.2_7188 or lcl_NC_050096.1_prot_NP_001105538.1_1188 or lcl_NC_050096.1_prot_XP_035816951.1_7187 or lcl_NC_050099.1_prot_NP_001105444.2_3312 or lcl_NC_050100.1_prot_NP_001105296.1_5690 or lcl_NC_050104.1_prot_NP_001105297.2_3628 or lcl_NC_050104.1_prot_XP_035818326.1_3630 or lcl_NC_050105.1_prot_NP_001352144.1_3715 or lcl_NC_050105.1_prot_XP_008662330.2_3716 or lcl_NC_050105.1_prot_XP_035819126.1_3717 | -
L-glutamate:NAD+ oxidoreductase (transaminating) | NADH + alpha-Ketoglutarate, 2-Oxoglutarate + Glutamine + H+, proton -> NAD+ + 2 Glutamate | chloroplast | 1.4.1.14 | lcl_NC_050098.1_prot_XP_020406100.1_4930 or lcl_NC_050103.1_prot_XP_020398052.1_3556 or lcl_NC_050103.1_prot_XP_035817758.1_3555 or lcl_NC_050103.1_prot_XP_035817759.1_3557 | -

Subsystem: MetaCyc:Inorganic Nitrogen Assimilation